NAD de novo biosynthesis I (from aspartate) in an organism that the file does not name
Subsystem of halo_metacycmodel_60 (Halo-GEM), a genome-scale metabolic model of an organism that the file does not name. It holds 4 reactions and 4 genes.

1. L-aspartate oxidase, EC 1.4.3.16
   L-aspartate + oxygen => hydrogen peroxide + 2-iminosuccinate + H+  (system)
   Genes: g3240

2. quinolinate synthase, EC 2.5.1.72
   glycerone phosphate + 2-iminosuccinate => phosphate + quinolinate + 2 H2O  (system)
   Genes: g1172

3. quinolinate phosphoribosyl transferase (decarboxylating);quinolinate phosphoribosyltransferase (decarboxylating);nicotinate-nucleotide pyrophosphorylase, EC 2.4.2.19
   2 H+ + 5-phospho-alpha-D-ribose 1-diphosphate + quinolinate => CO2 + beta-nicotinate D-ribonucleotide + diphosphate  (system)
   Genes: g1145

4. nicotinate mononucleotide adenylyltransferase;nicotinate-mononucleotide adenylyltransferase;nicotinamide mononucleotide adenylyltransferase;nicotinate nucleotide adenylyltransferase, EC 2.7.7.18
   ATP + beta-nicotinate D-ribonucleotide + H+ => nicotinate adenine dinucleotide + diphosphate  (system)
   Genes: g3558